A KEGG organism pathway
Organism: Streptococcus thermophilus CNRZ1066 (Prokaryotes > Bacteria > Bacilli > Streptococcus)
Derived from the reference map by orthology, which does not show that the pathway is active here.

## Reaction sequence 1
Step 1: Starch => D-Glucose 1-phosphate. Starch + Orthophosphate <=> Amylose + D-Glucose 1-phosphate (R02111, EC 2.4.1.1). Catalysed by glycogen phosphorylase: glgP (str1012); 4-alpha-glucanotransferase: malQ (str1013); pullulanase: str1032.
Step 2: D-Glucose 1-phosphate <=> D-Glucose 6-phosphate (R08639, EC 5.4.2.2). Catalysed by phosphoglucomutase: pgmA (str0787).

## Further reactions
* D-Glucose 1-phosphate => UDP-glucose. UTP + D-Glucose 1-phosphate <=> Diphosphate + UDP-glucose (R00289, EC 2.7.7.9). Catalysed by UTP--glucose-1-phosphate uridylyltransferase: galU (str1833).
* D-Glucose => D-Glucose 6-phosphate. ATP + D-Glucose <=> ADP + D-Glucose 6-phosphate (R00299, EC 2.7.1.2). Catalysed by glucokinase: glcK (str0728).
* D-Glucose 6-phosphate <=> D-Fructose 6-phosphate (R00771, EC 5.3.1.9). Catalysed by glucose-6-phosphate isomerase: pgi (str0194).
* alpha,alpha-Trehalose => alpha,alpha'-Trehalose 6-phosphate. alpha,alpha-Trehalose + Protein N(pi)-phospho-L-histidine <=> alpha,alpha'-Trehalose 6-phosphate + Protein histidine (R02780, EC 2.7.1.201). Catalysed by sugar PTS system EIIA component: str0192.
* Cellobiose => 6-Phospho-beta-D-glucosyl-(1,4)-D-glucose. Protein N(pi)-phospho-L-histidine + Cellobiose <=> Protein histidine + 6-Phospho-beta-D-glucosyl-(1,4)-D-glucose (R11172, EC 2.7.1.205). Catalysed by cellobiose PTS system EIIC component: celB (str1368).
* 6-Phospho-beta-D-glucosyl-(1,4)-D-glucose => D-Glucose 6-phosphate + D-Glucose. 6-Phospho-beta-D-glucosyl-(1,4)-D-glucose + H2O <=> D-Glucose + D-Glucose 6-phosphate (R00839, EC 3.2.1.86). Catalysed by 6-phospho-beta-glucosidase: str1064, str1065, str1066, str1067, str1630, str1631.
* Starch <=> Dextrin + Maltose (R02112, EC 3.2.1.1). Catalysed by alpha-amylase: amyL (str1542).
* Maltose => Maltose 6'-phosphate. Protein N(pi)-phospho-L-histidine + Maltose <=> Protein histidine + Maltose 6'-phosphate (R04111, EC 2.7.1.208). Catalysed by sugar PTS system EIIA component: str0192; maltose PTS system EIICB or EIICBA component: str0191.
* Maltose 6'-phosphate => Maltose. Maltose 6'-phosphate + H2O <=> Maltose + Orthophosphate (R10486, EC 3.1.3.90). Catalysed by maltose 6'-phosphate phosphatase: str0193.
* Maltose => D-Glucose + Amylose. Amylose + n D-Glucose <=> n Maltose (R05196, EC 2.4.1.25). Catalysed by 4-alpha-glucanotransferase: malQ.
* Maltodextrin => Maltose. Maltodextrin + H2O <=> Maltose (R11262, EC 3.2.1.1). Catalysed by alpha-amylase: amyL.
* Sucrose => D-Glucose + D-Fructose. Sucrose + H2O <=> D-Fructose + D-Glucose (R00801, EC 3.2.1.26). Catalysed by beta-fructofuranosidase: scrB (str1735).
* D-Fructose => D-Fructose 6-phosphate. ATP + D-Fructose <=> ADP + D-Fructose 6-phosphate (R00760, EC 2.7.1.4). Catalysed by fructokinase: scrK (str1733).
* Sucrose => Sucrose 6-phosphate. Sucrose + Protein N(pi)-phospho-L-histidine <=> Sucrose 6-phosphate + Protein histidine (R00811, EC 2.7.1.211). Catalysed by sucrose PTS system EIIBCA or EIIBC component: scrA (str1734).
* Sucrose 6-phosphate => D-Fructose + D-Glucose 6-phosphate. Sucrose 6-phosphate + H2O <=> D-Fructose + D-Glucose 6-phosphate (R03921, EC 3.2.1.26). Catalysed by beta-fructofuranosidase: scrB.
* Dextran <=> Isomaltose (R11309, EC 3.2.1.11). Catalysed by dextranase: str0148.

Name of this pathway: Starch and sucrose metabolism - Streptococcus thermophilus CNRZ1066
KEGG pathway stc00500
Class: Metabolism > Carbohydrate metabolism

## Modules complete in this genome
* Glycogen degradation, glycogen => glucose-6P (M00855)
